A KEGG organism pathway
Organism: Acropora millepora (Eukaryotes > Animals > other Eumetazoa > Cnidarians)
Derived from the reference map by orthology, which does not show that the pathway is active here.

[Reaction sequence 1]
Step 1: D-Fructose 6-phosphate => D-Glucosamine 6-phosphate. L-Glutamine + D-Fructose 6-phosphate <=> L-Glutamate + D-Glucosamine 6-phosphate (R00768, EC 2.6.1.16). Catalysed by glutamine---fructose-6-phosphate transaminase (isomerizing): 114969166.
Step 2: D-Glucosamine 6-phosphate => N-Acetyl-D-glucosamine 6-phosphate. Acetyl-CoA + D-Glucosamine 6-phosphate <=> CoA + N-Acetyl-D-glucosamine 6-phosphate (R02058, EC 2.3.1.4). Catalysed by glucosamine-phosphate N-acetyltransferase: 114956621.
Step 3: N-Acetyl-D-glucosamine 6-phosphate <=> N-Acetyl-alpha-D-glucosamine 1-phosphate (R08193, EC 5.4.2.3). Catalysed by phosphoacetylglucosamine mutase: 114959378.
Step 4: N-Acetyl-alpha-D-glucosamine 1-phosphate => UDP-N-acetyl-alpha-D-glucosamine. UTP + N-Acetyl-alpha-D-glucosamine 1-phosphate <=> Diphosphate + UDP-N-acetyl-alpha-D-glucosamine (R00416, EC 2.7.7.23). Catalysed by UDP-N-acetylglucosamine/UDP-N-acetylgalactosamine diphosphorylase: 114948073, 114948874.

[Reaction sequence 2]
Step 1: alpha-D-Glucose => alpha-D-Glucose 6-phosphate. ATP + alpha-D-Glucose <=> ADP + alpha-D-Glucose 6-phosphate (R01786, EC 2.7.1.1). Catalysed by hexokinase: 114975924.
Step 2: alpha-D-Glucose 6-phosphate => D-Glucose 1-phosphate. D-Glucose 1-phosphate <=> alpha-D-Glucose 6-phosphate (R00959, EC 5.4.2.2). Catalysed by phosphoglucomutase: 114956006; phosphoglucomutase / phosphopentomutase: 114947548.
Step 3: D-Glucose 1-phosphate => UDP-glucose. UTP + D-Glucose 1-phosphate <=> Diphosphate + UDP-glucose (R00289, EC 2.7.7.9). Catalysed by UTP--glucose-1-phosphate uridylyltransferase: 114969088.

[Reaction sequence 3]
Step 1: D-Mannose => D-Mannose 6-phosphate. ATP + D-Mannose <=> ADP + D-Mannose 6-phosphate (R01326, EC 2.7.1.1). Catalysed by hexokinase: 114975924.
Step 2: D-Mannose 6-phosphate <=> D-Mannose 1-phosphate (R01818, EC 5.4.2.8). Catalysed by phosphomannomutase: 114958276.
Step 3: D-Mannose 1-phosphate => GDP-mannose. GTP + D-Mannose 1-phosphate <=> Diphosphate + GDP-mannose (R00885, EC 2.7.7.13). Catalysed by mannose-1-phosphate guanylyltransferase: 114953414, 114977132.

[Reaction sequence 4]
Step 1: alpha-D-Galactose => alpha-D-Galactose 1-phosphate. ATP + alpha-D-Galactose <=> ADP + alpha-D-Galactose 1-phosphate (R01092, EC 2.7.1.6). Catalysed by galactokinase: 114976991.
Step 2: alpha-D-Galactose 1-phosphate => UDP-alpha-D-galactose. UDP-glucose + alpha-D-Galactose 1-phosphate <=> D-Glucose 1-phosphate + UDP-alpha-D-galactose (R00955, EC 2.7.7.12). Catalysed by UDPglucose--hexose-1-phosphate uridylyltransferase: 114954029.

[Reaction sequence 5]
Step 1: GDP-mannose => GDP-4-dehydro-6-deoxy-D-mannose. GDP-mannose <=> GDP-4-dehydro-6-deoxy-D-mannose + H2O (R00888, EC 4.2.1.47). Catalysed by GDPmannose 4,6-dehydratase: 114957708.
Step 2: GDP-4-dehydro-6-deoxy-D-mannose => GDP-L-fucose. GDP-L-fucose + NADP+ <=> GDP-4-dehydro-6-deoxy-D-mannose + NADPH + H+ (R05692, EC 1.1.1.271). Catalysed by GDP-L-fucose synthase: 114962511.

[Reaction sequence 6]
Step 1: L-Fucose => L-Fucose 1-phosphate. ATP + L-Fucose <=> ADP + L-Fucose 1-phosphate (R03161, EC 2.7.1.52). Catalysed by fucokinase: 114977194, 114977201.
Step 2: L-Fucose 1-phosphate => GDP-L-fucose. GTP + L-Fucose 1-phosphate <=> Diphosphate + GDP-L-fucose (R01951, EC 2.7.7.30). Catalysed by fucose-1-phosphate guanylyltransferase: 114969369.

[Reaction sequence 7 (genes listed for only part of it)]
Step 1: UDP-glucose => UDP-glucuronate. UDP-glucose + H2O + 2 NAD+ <=> UDP-glucuronate + 2 NADH + 2 H+ (R00286, EC 1.1.1.22). Catalysed by UDPglucose 6-dehydrogenase: 114971087.
Step 2: UDP-glucuronate => UDP-D-xylose. UDP-glucuronate <=> UDP-D-xylose + CO2 (R01384, EC 4.1.1.35). Catalysed by UDP-glucuronate decarboxylase: 114953991.
Step 3: UDP-D-xylose <=> UDP-L-arabinose. Reaction R01473. No gene is listed for this step.

[Further reactions]
- D-Fructose 6-phosphate <=> D-Mannose 6-phosphate. D-Mannose 6-phosphate <=> D-Fructose 6-phosphate (R00772, EC 5.3.1.8). Catalysed by mannose-6-phosphate isomerase: 114956687.
- N-Acetyl-alpha-D-galactosamine 1-phosphate => UDP-N-acetyl-D-galactosamine. UTP + N-Acetyl-alpha-D-galactosamine 1-phosphate <=> Diphosphate + UDP-N-acetyl-D-galactosamine (R10183, EC 2.7.7.83). Catalysed by UDP-N-acetylglucosamine/UDP-N-acetylgalactosamine diphosphorylase: 114948073, 114948874.
- myo-Inositol => D-Glucuronate. myo-Inositol + Oxygen <=> D-Glucuronate + H2O (R01184, EC 1.13.99.1). Catalysed by inositol oxygenase: 114976255.
- N-Acetyl-D-glucosamine => N-Acetyl-D-glucosamine 6-phosphate. ATP + N-Acetyl-D-glucosamine <=> ADP + N-Acetyl-D-glucosamine 6-phosphate (R01201, EC 2.7.1.59). Catalysed by N-acetylglucosamine kinase: 114955802.
- UDP-glucose <=> UDP-alpha-D-galactose (R00291, EC 5.1.3.2). Catalysed by UDP-glucose 4-epimerase: 114976304.
- alpha-D-Glucose 6-phosphate <=> D-Fructose 6-phosphate (R13199, EC 5.3.1.9). Catalysed by glucose-6-phosphate isomerase: 114952593.
- D-Fructose => D-Fructose 6-phosphate. ATP + D-Fructose <=> ADP + D-Fructose 6-phosphate (R00760, EC 2.7.1.1, 2.7.1.4). Catalysed by hexokinase: 114975924; fructokinase: 114966343.
- D-Glucosamine => D-Glucosamine 6-phosphate. ATP + D-Glucosamine <=> ADP + D-Glucosamine 6-phosphate (R01961, EC 2.7.1.1). Catalysed by hexokinase: 114975924.
- N-Acetyl-D-galactosamine => N-Acetyl-alpha-D-galactosamine 1-phosphate. N-Acetyl-D-galactosamine + ATP <=> N-Acetyl-alpha-D-galactosamine 1-phosphate + ADP (R08967, EC 2.7.1.157). Catalysed by N-acetylgalactosamine kinase: 114947527.

Name of this pathway: Biosynthesis of nucleotide sugars - Acropora millepora
KEGG pathway amil01250
Class: Pathway map

[Modules complete in this genome]
- UDP-Glc biosynthesis, Glc => UDP-Glc (M00549)
- UDP-Gal biosynthesis, Gal => UDP-Gal (M00554)
- UDP-GlcNAc biosynthesis, eukaryotes, Fru-6P => UDP-GlcNAc (M00892)
- GDP-L-Fuc biosynthesis, GDP-Man => GDP-L-Fuc (M01016)
- UDP-GlcNAc biosynthesis, GlcNAc => UDP-GlcNAc (M01003)
- GDP-Man biosynthesis, Man => GDP-Man (M01015)
- GDP-L-Fuc biosynthesis, L-Fuc => GDP-L-Fuc (M01001)
- GDP-Man biosynthesis, Fru-6P => GDP-Man (M01000)
